Purine catabolism in Klebsiella pneumoniae VAKPC270
Subsystem of AGORA2 Klebsiella pneumoniae VAKPC270, a genome-scale metabolic model of Klebsiella pneumoniae VAKPC270, version 2.01. It holds 15 reactions and 22 genes.
Reactions are grouped by the subsystem they have in other AGORA2 strains.

1. 5aizc decarboxylase, EC 4.1.1.21
   5-amino-1-(5-phospho-D-ribosyl)imidazole-4-carboxylate + H+ => 5-amino-1-(5-phospho-D-ribosyl)imidazole + CO2  (cytoplasm)
   Genes: (HK42_RS22915 and HK42_RS22910) or HK42_RS22915 or HK42_RS22910

2. 5-Hydroxyisourate amidohydrolase
   5-Hydroxyisourate + H2O <=> 5-Hydroxy-2-oxo-4-ureido-2,5-dihydro-1H-imidazole-5-carboxylate + H+  (cytoplasm)
   Genes: WP_002898996.1 or WP_004152268.1 or HK42_RS03875

3. Adenosine Deaminase, EC 3.5.4.4
   Adenosine + H2O + H+ => Inosine + Ammonium  (cytoplasm)
   Genes: HK42_RS03250 or WP_004151209.1

4. Purine-Nucleoside Phosphorylase (Inosine), EC 2.4.2.1, 2.4.2.15
   Inosine + phosphate <=> Hypoxanthine + alpha-D-Ribose 1-phosphate  (cytoplasm)
   Genes: HK42_RS09160 or WP_002887789.1

5. Purine-Nucleoside Phosphorylase (Deoxyinosine), EC 2.4.2.1, 2.4.2.4
   Deoxyinosine + phosphate <=> 2-Deoxy-D-ribose 1-phosphate + Hypoxanthine  (cytoplasm)
   Genes: HK42_RS09160 or WP_002887789.1

6. Purine-Nucleoside Phosphorylase (Deoxyadenosine), EC 2.4.2.1
   2-deoxyadenosine + phosphate <=> 2-Deoxy-D-ribose 1-phosphate + Adenine  (cytoplasm)
   Genes: HK42_RS09160 or WP_002887789.1

7. Purine-Nucleoside Phosphorylase (Deoxyguanosine), EC 2.4.2.1, 2.4.2.4
   Deoxyguanosine + phosphate <=> 2-Deoxy-D-ribose 1-phosphate + Guanine  (cytoplasm)
   Genes: HK42_RS09160 or WP_002887789.1

8. Guanine Deaminase, EC 3.5.4.3
   Guanine + H2O + H+ => Ammonium + Xanthine  (cytoplasm)
   Genes: WP_002905525.1 or HK42_RS21435 or HK42_RS03250 or WP_004151209.1

9. Xanthine phosphoribosyltransferase, reversible, EC 2.4.2.22, 2.4.2.8
   Diphosphate + Xanthosine 5-phosphate <=> 5-Phospho-alpha-D-ribose 1-diphosphate + Xanthine  (cytoplasm)
   Genes: HK42_RS07595 or HK42_RS12700 or WP_002889733.1

10. Purine-Nucleoside Phosphorylase (Guanosine), EC 2.4.2.1, 2.4.2.15
   Guanosine + phosphate <=> Guanine + alpha-D-Ribose 1-phosphate  (cytoplasm)
   Genes: HK42_RS09160 or WP_002887789.1

11. Purine nucleoside:orthophosphate ribosyltransferase
   Nebularine + phosphate <=> Purine + alpha-D-Ribose 1-phosphate  (cytoplasm)
   Genes: WP_002887789.1

12. adenosine hydrolase, EC 3.2.2.8
   Adenosine + H2O => Adenine + D-ribose  (cytoplasm)
   Genes: HK42_RS09370 or HK42_RS03010 or WP_004151492.1 or HK42_RS07050

13. allantoinase, EC 3.5.2.5
   Allantoin + H2O => allantoate + H+  (cytoplasm)
   Genes: WP_002905520.1

14. Allantoate amidinohydrolase, EC 3.5.3.4
   allantoate + H2O <=> (-)-Ureidoglycolate + Urea  (cytoplasm)
   Genes: WP_004151698.1

15. 5-Nucleotidase (IMP), EC 3.1.3.5, 3.1.3.99
   H2O + IMP => Inosine + phosphate  (cytoplasm)
   Genes: HK42_RS23000 or HK42_RS14405

Genes: HK42_RS22915, HK42_RS22910, WP_002898996.1, WP_004152268.1, HK42_RS03875, HK42_RS03250, WP_004151209.1, HK42_RS09370, HK42_RS03010, WP_004151492.1, HK42_RS07050, WP_004151698.1, WP_002905520.1, WP_002905525.1, HK42_RS21435, HK42_RS23000, HK42_RS14405, WP_002887789.1, HK42_RS09160, HK42_RS07595, HK42_RS12700, WP_002889733.1